Galactose metabolism in Porphyromonas asaccharolytica DSM 20707
Subsystem of AGORA2 Porphyromonas asaccharolytica DSM 20707, a genome-scale metabolic model of Porphyromonas asaccharolytica DSM 20707, version 2.01. It holds 3 reactions and 3 genes.
Reactions are grouped by the subsystem they have in other AGORA2 strains.

1. 2-dehydro-3-deoxy-6-phosphogalactonate aldolase (DDPGALA), EC 4.1.2.21
   2-Dehydro-3-deoxy-D-galactonate 6-phosphate ⇌ Glyceraldehyde 3-phosphate + Pyruvate  (cytoplasm)
   Genes: g.3543.peg.1243

2. UTP-Glucose-1-Phosphate Uridylyltransferase (GALU), EC 2.7.7.9
   D-Glucose 1-phosphate + proton + UTP ⇌ Diphosphate + UDPglucose  (cytoplasm)

3. UDPglucose 4-Epimerase (UDPG4E), EC 5.1.3.2
   UDPglucose ⇌ UDP-D-galactose(2-)  (cytoplasm)
   Genes: g.3543.peg.1589 or g.3543.peg.734